Fatty Acid Synthesis in Shewanella oneidensis MR-1
Subsystem of iMR1_799_fix (Fxe/biomodels), a genome-scale metabolic model of Shewanella oneidensis MR-1. It holds 25 reactions and 13 genes.

1. acetyl-CoA carboxylase (ACCOAC), EC 6.4.1.2
   Acetyl-CoA + ATP + Bicarbonate => ADP + H+ + Malonyl-CoA + Phosphate  (cytoplasm)
   Genes: SO_0511 and SO_0840

2. Malonyl-CoA-ACP transacylase (MCOATA), EC 2.3.1.-, 2.3.1.0, 2.3.1.39
   acyl carrier protein + Malonyl-CoA <=> CoA + Malonyl-[acyl-carrier protein]  (cytoplasm)
   Genes: SO_2777

3. Acyl-[acyl-carrier-protein]:malonyl-[acyl-carrier-protein] C-acyltransferase (decarboxylating) (ACMAT1)
   Acetyl-ACP + H+ + Malonyl-[acyl-carrier protein] => acyl carrier protein + Acetoacetyl-ACP + CO2  (cytoplasm)
   Genes: (SO_2774) or (SO_3072)

4. Acetyl-CoA ACP transacylase (ACOATA), EC 2.3.1.-, 2.3.1.179, 2.3.1.180
   Acetyl-CoA + acyl carrier protein <=> Acetyl-ACP + CoA  (cytoplasm)
   Genes: (SO_2778) or (SO_1742) or (SO_2901) or (SO_2853)

5. Fatty acid biosynthesis (n-C12:0) (C120SN)
   Acetoacetyl-ACP + 14 H+ + 4 Malonyl-[acyl-carrier protein] + 10 NADPH => 4 acyl carrier protein + 4 CO2 + Dodecanoyl-ACP (n-C12:0ACP) + 5 H2O + 10 NADP+  (cytoplasm)
   Genes: (SO_1856 and SO_2774 and SO_2776 and SO_1800) or (SO_3072 and SO_2776 and SO_1800 and SO_1640) or (SO_2774 and SO_2776 and SO_1800 and SO_1640) or (SO_1856 and SO_3072 and SO_2776 and SO_1800)

6. 3-hydroxy-myristoyl-ACP synthesis (KAS16)
   Dodecanoyl-ACP (n-C12:0ACP) + 2 H+ + Malonyl-[acyl-carrier protein] + NADPH => (3R)-3-Hydroxytetradecanoyl-[acyl-carrier protein] + acyl carrier protein + CO2 + NADP+  (cytoplasm)
   Genes: (SO_3072 and SO_2776) or (SO_2774 and SO_2776)

7. Fatty acid biosynthesis (n-C14:0) (C140SN)
   Acetoacetyl-ACP + 17 H+ + 5 Malonyl-[acyl-carrier protein] + 12 NADPH => 5 acyl carrier protein + 5 CO2 + 6 H2O + Myristoyl-ACP (n-C14:0ACP) + 12 NADP+  (cytoplasm)
   Genes: (SO_1856 and SO_2774 and SO_2776 and SO_1800) or (SO_2774 and SO_2776 and SO_1800 and SO_1640) or (SO_3072 and SO_2776 and SO_1800 and SO_1640) or (SO_1856 and SO_3072 and SO_2776 and SO_1800)

8. Fatty acid biosynthesis (n-C16:0) (C160SN)
   Acetoacetyl-ACP + 20 H+ + 6 Malonyl-[acyl-carrier protein] + 14 NADPH => 6 acyl carrier protein + 6 CO2 + 7 H2O + 14 NADP+ + Palmitoyl-ACP (n-C16:0ACP)  (cytoplasm)
   Genes: (SO_1856 and SO_3072 and SO_2776 and SO_1800) or (SO_2774 and SO_2776 and SO_1800 and SO_1640) or (SO_1856 and SO_2774 and SO_2776 and SO_1800) or (SO_3072 and SO_2776 and SO_1800 and SO_1640)

9. Fatty acid biosynthesis (n-C16:1) (C161SN)
   Acetoacetyl-ACP + 19 H+ + 6 Malonyl-[acyl-carrier protein] + 13 NADPH => 6 acyl carrier protein + 6 CO2 + 7 H2O + Hexadecenoyl-ACP (n-C16:1ACP) + 13 NADP+  (cytoplasm)
   Genes: SO_1856 and SO_3072 and SO_2776 and SO_1800 and SO_1640

10. Fatty acid biosynthesis (n-C18:0) (C180SN)
   Acetoacetyl-ACP + 23 H+ + 7 Malonyl-[acyl-carrier protein] + 16 NADPH => 7 acyl carrier protein + 7 CO2 + 8 H2O + 16 NADP+ + Octadecanoyl-ACP (n-C18:0ACP)  (cytoplasm)
   Genes: (SO_1856 and SO_3072 and SO_2776 and SO_1800) or (SO_1856 and SO_2774 and SO_2776 and SO_1800) or (SO_3072 and SO_2776 and SO_1800 and SO_1640) or (SO_2774 and SO_2776 and SO_1800 and SO_1640)

11. Fatty acid biosynthesis (n-C18:1) (C181SN)
   Acetoacetyl-ACP + 22 H+ + 7 Malonyl-[acyl-carrier protein] + 15 NADPH => 7 acyl carrier protein + 7 CO2 + 8 H2O + 15 NADP+ + Octadecenoyl-ACP (n-C18:1ACP)  (cytoplasm)
   Genes: SO_1856 and SO_3072 and SO_2774 and SO_2776 and SO_1800 and SO_1640

12. b-ketoacyl synthetase (Iso-C13:0) (C130ISN)
   Iso-C7:0 ACP + 9 H+ + 3 Malonyl-[acyl-carrier protein] + 6 NADPH => 3 acyl carrier protein + 3 CO2 + Iso-C13:0 ACP + 3 H2O + 6 NADP+  (cytoplasm)
   Genes: (SO_1856 and SO_3072 and SO_2776 and SO_1800) or (SO_1856 and SO_2774 and SO_2776 and SO_1800) or (SO_3072 and SO_2776 and SO_1800 and SO_1640) or (SO_2774 and SO_2776 and SO_1800 and SO_1640)

13. b-ketoacyl synthetase (Iso-C14:0) (C140ISN)
   Iso-C6:0 ACP + 12 H+ + 4 Malonyl-[acyl-carrier protein] + 8 NADPH => 4 acyl carrier protein + 4 CO2 + Iso-C14:0 ACP + 4 H2O + 8 NADP+  (cytoplasm)
   Genes: (SO_1856 and SO_3072 and SO_2776 and SO_1800) or (SO_1856 and SO_2774 and SO_2776 and SO_1800) or (SO_3072 and SO_2776 and SO_1800 and SO_1640) or (SO_2774 and SO_2776 and SO_1800 and SO_1640)

14. b-ketoacyl synthetase (Iso-C15:0) (C150ISN)
   Iso-C7:0 ACP + 12 H+ + 4 Malonyl-[acyl-carrier protein] + 8 NADPH => 4 acyl carrier protein + 4 CO2 + iso-C15:0 ACP + 4 H2O + 8 NADP+  (cytoplasm)
   Genes: (SO_1856 and SO_3072 and SO_2776 and SO_1800) or (SO_1856 and SO_2774 and SO_2776 and SO_1800) or (SO_3072 and SO_2776 and SO_1800 and SO_1640) or (SO_2774 and SO_2776 and SO_1800 and SO_1640)

15. b-ketoacyl synthetase (C15:0) (C150SN)
   Fatty Acid (n-C5:0 ACP) + 15 H+ + 5 Malonyl-[acyl-carrier protein] + 10 NADPH => 5 acyl carrier protein + 5 CO2 + 5 H2O + 10 NADP+ + pentadecanoyl-ACP (n-C15:0ACP)  (cytoplasm)
   Genes: (SO_1856 and SO_3072 and SO_2776 and SO_1800) or (SO_1856 and SO_2774 and SO_2776 and SO_1800) or (SO_3072 and SO_2776 and SO_1800 and SO_1640) or (SO_2774 and SO_2776 and SO_1800 and SO_1640)

16. Fatty acid biosynthesis (n-C15:1) (C151SN)
   17 H+ + 6 Malonyl-[acyl-carrier protein] + 11 NADPH + Propanoyl-CoA => 5 acyl carrier protein + 6 CO2 + CoA + 6 H2O + 11 NADP+ + pentadecenoyl-ACP (C15:1ACP)  (cytoplasm)
   Genes: SO_1856 and SO_3072 and SO_2774 and SO_2776 and SO_1800 and SO_1640

17. b-ketoacyl synthetase (Iso-C16:0) (C160ISN)
   Iso-C6:0 ACP + 15 H+ + 5 Malonyl-[acyl-carrier protein] + 10 NADPH => 5 acyl carrier protein + 5 CO2 + Iso-C16:0 ACP + 5 H2O + 10 NADP+  (cytoplasm)
   Genes: (SO_1856 and SO_3072 and SO_2776 and SO_1800) or (SO_1856 and SO_2774 and SO_2776 and SO_1800) or (SO_3072 and SO_2776 and SO_1800 and SO_1640) or (SO_2774 and SO_2776 and SO_1800 and SO_1640)

18. b-ketoacyl synthetase (Iso-C17:0) (C170ISN)
   Iso-C7:0 ACP + 15 H+ + 5 Malonyl-[acyl-carrier protein] + 10 NADPH => 5 acyl carrier protein + 5 CO2 + Iso-C17:0 ACP + 5 H2O + 10 NADP+  (cytoplasm)
   Genes: (SO_1856 and SO_3072 and SO_2776 and SO_1800) or (SO_1856 and SO_2774 and SO_2776 and SO_1800) or (SO_3072 and SO_2776 and SO_1800 and SO_1640) or (SO_2774 and SO_2776 and SO_1800 and SO_1640)

19. b-ketoacyl synthetase (C17:0) (C170SN)
   Fatty Acid (n-C5:0 ACP) + 18 H+ + 6 Malonyl-[acyl-carrier protein] + 12 NADPH => 6 acyl carrier protein + 6 CO2 + 6 H2O + heptadecanoyl-ACP (n-C17:0ACP) + 12 NADP+  (cytoplasm)
   Genes: (SO_1856 and SO_3072 and SO_2776 and SO_1800) or (SO_1856 and SO_2774 and SO_2776 and SO_1800) or (SO_3072 and SO_2776 and SO_1800 and SO_1640) or (SO_2774 and SO_2776 and SO_1800 and SO_1640)

20. b-ketoacyl synthetase (C17:1) (C171SN)
   20 H+ + 7 Malonyl-[acyl-carrier protein] + 13 NADPH + Propanoyl-CoA => 6 acyl carrier protein + 7 CO2 + CoA + 7 H2O + heptadecenoyl ACP (C17:1ACP) + 13 NADP+  (cytoplasm)
   Genes: SO_1856 and SO_3072 and SO_2774 and SO_2776 and SO_1800 and SO_1640

21. Fatty acid biosynthesis (n-C5:0) (C50SN)
   3 H+ + Malonyl-[acyl-carrier protein] + 2 NADPH + Propanoyl-CoA => CO2 + CoA + Fatty Acid (n-C5:0 ACP) + H2O + 2 NADP+  (cytoplasm)
   Genes: (SO_1856 and SO_2776 and SO_2778 and SO_1800) or (SO_1856 and SO_2776 and SO_2901 and SO_1800) or (SO_1856 and SO_2776 and SO_1742 and SO_1800) or (SO_1856 and SO_2776 and SO_2853 and SO_1800) or (SO_2776 and SO_2778 and SO_1800 and SO_1640) or (SO_2776 and SO_2901 and SO_1800 and SO_1640) or (SO_2776 and SO_1742 and SO_1800 and SO_1640) or (SO_2776 and SO_2853 and SO_1800 and SO_1640)

22. b-ketoacyl synthetase (Iso-C6:0) (C60ISN)
   3 H+ + Isobutyryl-CoA + Malonyl-[acyl-carrier protein] + 2 NADPH => CO2 + CoA + Iso-C6:0 ACP + H2O + 2 NADP+  (cytoplasm)
   Genes: (SO_1856 and SO_2776 and SO_2778 and SO_1800) or (SO_1856 and SO_2776 and SO_2901 and SO_1800) or (SO_1856 and SO_2776 and SO_1742 and SO_1800) or (SO_1856 and SO_2776 and SO_2853 and SO_1800) or (SO_2776 and SO_2778 and SO_1800 and SO_1640) or (SO_2776 and SO_2901 and SO_1800 and SO_1640) or (SO_2776 and SO_1742 and SO_1800 and SO_1640) or (SO_2776 and SO_2853 and SO_1800 and SO_1640)

23. b-ketoacyl synthetase (Iso-C7:0) (C70ISN)
   3 H+ + Isovaleryl-CoA + Malonyl-[acyl-carrier protein] + 2 NADPH => CO2 + CoA + Iso-C7:0 ACP + H2O + 2 NADP+  (cytoplasm)
   Genes: (SO_1856 and SO_2776 and SO_2778 and SO_1800) or (SO_1856 and SO_2776 and SO_1742 and SO_1800) or (SO_1856 and SO_2776 and SO_2901 and SO_1800) or (SO_1856 and SO_2776 and SO_2853 and SO_1800) or (SO_2776 and SO_2778 and SO_1800 and SO_1640) or (SO_2776 and SO_2901 and SO_1800 and SO_1640) or (SO_2776 and SO_1742 and SO_1800 and SO_1640) or (SO_2776 and SO_2853 and SO_1800 and SO_1640)

24. b-ketoacyl synthase (KAS15), EC 2.3.1.180
   Acetyl-CoA + H+ + Malonyl-[acyl-carrier protein] => Acetoacetyl-ACP + CO2 + CoA  (cytoplasm)
   Genes: (SO_2778) or (SO_2901) or (SO_1742) or (SO_2853)

25. Malonyl-ACP decarboxylase (MACPD), EC 2.3.1, 4.1.1.87
   H+ + Malonyl-[acyl-carrier protein] => Acetyl-ACP + CO2  (cytoplasm)
   Genes: SO_3072